AGORA2 Bacillus mycoides VDM019: Phenylalanine metabolism
Organism: Bacillus mycoides VDM019
18 reactions and 40 genes.

- D-Erythrose 4-phosphate + Water + Phosphoenolpyruvate => 2-Dehydro-3-deoxy-D-arabino-heptonate 7-phosphate + hydrogenphosphate in the cytosol. 3-deoxy-D-arabino-heptulosonate 7-phosphate synthetase (EC 4.1.2.15), encoded by IKK_RS13280 and unknown genes.
- 2-Dehydro-3-deoxy-D-arabino-heptonate 7-phosphate => 3-Dehydroquinate + hydrogenphosphate in the cytosol. 3-dehydroquinate synthase (EC 4.2.3.4), encoded by WP_003188307.1 or IKK_RS06870.
- 3-Dehydroquinate => 3-Dehydroshikimate + Water in the cytosol. 3-dehydroquinate dehydratase, irreversible (EC 4.2.1.10), encoded by IKK_RS19705 or WP_002015049.1.
- 3-Dehydroshikimate => Protocatechuate + Water in the cytosol. 3-Dehydroshikimate hydro-lyase (EC 4.2.1.118), encoded by WP_002012383.1.
- 3-Dehydroshikimate + proton + Nicotinamide adenine dinucleotide phosphate - reduced <=> Nicotinamide adenine dinucleotide phosphate + Shikimate in the cytosol. shikimate dehydrogenase (EC 1.1.1.25), encoded by IKK_RS20360 or WP_002015222.1.
- ATP + Shikimate => ADP + proton + Shikimate 5-phosphate in the cytosol. shikimate kinase (EC 2.7.1.71), encoded by 1053246.3.4136_1.peg.
- Phosphoenolpyruvate + Shikimate 5-phosphate <=> 5-O-(1-Carboxyvinyl)-3-phosphoshikimate + hydrogenphosphate in the cytosol. 3-phosphoshikimate 1-carboxyvinyltransferase (EC 2.5.1.19), encoded by 1053246.3.1393.peg or 1053246.3.2741.peg.
- 5-O-(1-Carboxyvinyl)-3-phosphoshikimate => chorismate + hydrogenphosphate in the cytosol. chorismate synthase (EC 4.2.3.5), encoded by 1053246.3.1389_9.peg or 1053246.3.2744_9.peg.
- chorismate => Prephenate in the cytosol. chorismate mutase (EC 5.4.99.5), encoded by 1053246.3.2745_10.peg or 1053246.3.3179_10.peg or 1053246.3.4565_10.peg.
- L-Arogenate + 2-Oxoglutarate <=> L-glutamate + Prephenate in the cytosol. L-arogenate aminotransferase, encoded by WP_002188891.1 or IKK_RS06085.
- 2-Oxoglutarate + L-phenylalanine <=> L-glutamate + keto-phenylpyruvate in the cytosol. Phenylalanine Transaminase (EC 2.6.1.1, 2.6.1.42, 2.6.1.5, 2.6.1.57, 2.6.1.58, 2.6.1.9), encoded by 1053246.3.1391_17_20.peg or 1053246.3.1391_17_20.peg or 1053246.3.1421_16_21.peg or 1053246.3.1421_16_21.peg or 1053246.3.1797_21.peg or 1053246.3.2371_21.peg or 1053246.3.2380_21.peg or 1053246.3.2450_21.peg or 1053246.3.2503_21.peg or 1053246.3.2743_17_20.peg or 1053246.3.2743_17_20.peg or 1053246.3.2848_21.peg or 1053246.3.3582_21.peg or 1053246.3.5494_21.peg or 1053246.3.5499_21.peg.
- 2-Oxoglutarate + D-Phenylalanine <=> D-Glutamate + keto-phenylpyruvate in the cytosol. D-Phenylalanine:2-oxoglutarate aminotransferase, encoded by WP_002127212.1 or WP_002184645.1.
- O2 + keto-phenylpyruvate => 2-Hydroxyphenylacetate + Carbon dioxide in the cytosol. Phenylpyruvate:Oxygen Oxidoreductase (Hydroxylating, Decarboxylating) (EC 1.13.11.27), encoded by (WP_002124802.1 or IKK_RS00750) or (IKK_RS00750 or WP_002124802.1).
- L-Arogenate + Oxaloacetate <=> L-aspartate + Prephenate in the cytosol. L-arogenate:2-oxoglutarate aminotransferase (EC 2.6.1.57), encoded by 1053246.3.1391_17_20.peg or 1053246.3.1391_17_20.peg or 1053246.3.1421_16_21.peg or 1053246.3.1421_16_21.peg or 1053246.3.1797_21.peg or 1053246.3.2371_21.peg or 1053246.3.2380_21.peg or 1053246.3.2450_21.peg or 1053246.3.2503_21.peg or 1053246.3.2743_17_20.peg or 1053246.3.2743_17_20.peg or 1053246.3.2848_21.peg or 1053246.3.3582_21.peg or 1053246.3.5494_21.peg or 1053246.3.5499_21.peg.
- proton + Prephenate => Carbon dioxide + Water + keto-phenylpyruvate in the cytosol. prephenate dehydratase (EC 4.2.1.51), encoded by 1053246.3.4332_13.peg.
- 2 L-dopa <=> 2 3-(4-hydroxyphenyl)pyruvate + 2 Ammonium in the cytosol. 3,4-dihydroxy-L-phenylalanine:oxygen oxidoreductase (deaminating), encoded by WP_002186340.1.
- N-methyltyraminium + S-Adenosyl-L-methionine => Hordenine + S-Adenosyl-L-homocysteine + proton in the cytosol. HMR_6802 (EC 2.1.1.-), encoded by WP_002186420.1 or IKK_RS05255.
- L-phenylalanine <=> trans-Cinnamate + Ammonium in the cytosol. L-Phenylalanine ammonia-lyase, encoded by IKK_RS16685 or WP_002033511.1.

Genes: 1053246.3.2745_10.peg, 1053246.3.3179_10.peg, 1053246.3.4565_10.peg, 1053246.3.1389_9.peg, 1053246.3.2744_9.peg, IKK_RS13280, WP_002186340.1, WP_003188307.1, IKK_RS06870, IKK_RS19705, WP_002015049.1, WP_002012383.1, WP_002186420.1, IKK_RS05255, WP_002188891.1, IKK_RS06085, 1053246.3.1391_17_20.peg, 1053246.3.1421_16_21.peg, 1053246.3.1797_21.peg, 1053246.3.2371_21.peg, 1053246.3.2380_21.peg, 1053246.3.2450_21.peg, 1053246.3.2503_21.peg, 1053246.3.2743_17_20.peg, 1053246.3.2848_21.peg, 1053246.3.3582_21.peg, 1053246.3.5494_21.peg, 1053246.3.5499_21.peg, WP_002127212.1, WP_002184645.1, 1053246.3.4332_13.peg, WP_002124802.1, IKK_RS00750, 1053246.3.1393.peg, 1053246.3.2741.peg, IKK_RS16685, WP_002033511.1, IKK_RS20360, WP_002015222.1, 1053246.3.4136_1.peg